# De Novo Triacylglycerol Biosynthesis TG(14:1(9Z)/20:2(11Z,14Z)/20:4(8Z,11Z,14Z,17Z)) (SMP0073377, PW074393)

Organism: Bos taurus
Category: Metabolic
Propagated by homology from PW033464

## Summary
A triglyceride (TG, triacylglycerol, TAG, or triacylglyceride) is an ester derived from glycerol and three fatty acids. Triglycerides are the main constituents of body fat in humans and other animals, as well as vegetable fat. They are also present in the blood to enable the bidirectional transference of adipose fat and blood glucose from the liver, and are a major component of human skin oils (Wikipedia). De novo biosynthesis of triglycerides is also known as the phosphatidic acid pathway, and it is mainly associated with the liver and adipose tissue. All membrane-localized enzymes are coloured dark green in the image. First, dihydroxyacetone phosphate (or glycerone phosphate) from glycolysis is used by the cytosolic enzyme glycerol-3-phosphate dehydrogenase [NAD(+)] to synthesize sn-glycerol 3-phosphate. Second, the mitochondrial outer membrane enzyme glycerol-3-phosphate acyltransferase esterifies an acyl-group to the sn-1 position of sn-glycerol 3-phosphate to form 1-acyl-sn-glycerol 3-phosphate (lysophosphatidic acid or LPA). The next three steps are localized to the endoplasmic reticulum membrane. The enzyme 1-acyl-sn-glycerol-3-phosphate acyltransferase converts LPA into phosphatidic acid (1,2-diacyl-sn-glycerol 3-phosphate) by esterifying an acyl-group to the sn-2 position of the glycerol backbone. Next, magnesium-dependent phosphatidate phosphatase catalyzes the conversion of phosphatidic acid into diacylglycerol. Last, the enzyme diacylglycerol O-acyltransferase synthesizes triacylglycerol from diacylglycerol and a fatty acyl-CoA.

## Reactions
1. NADH + Dihydroxyacetone phosphate + Hydrogen Ion => NAD + Glycerol 3-phosphate; catalysed by Glycerol-3-phosphate dehydrogenase [NAD(+)], cytoplasmic (GPD1)
2. Myristoleoyl-CoA + Glycerol 3-phosphate => Coenzyme A + LPA(14:1(9Z)/0:0); catalysed by Dihydroxyacetone phosphate acyltransferase (GNPAT)
3. Transport: LPA(14:1(9Z)/0:0) [Mitochondrial Outer Membrane] => LPA(14:1(9Z)/0:0) [Endoplasmic Reticulum Membrane]
4. LPA(14:1(9Z)/0:0) + Eicosadienoyl-CoA => Coenzyme A + PA(14:1(9Z)/20:2(11Z,14Z)); catalysed by 1-acyl-sn-glycerol-3-phosphate acyltransferase alpha (AGPAT1)
5. PA(14:1(9Z)/20:2(11Z,14Z)) + Water => DG(14:1(9Z)/20:2(11Z,14Z)/0:0) + Phosphate; catalysed by Lipin 1 (LPIN1)
6. DG(14:1(9Z)/20:2(11Z,14Z)/0:0) + Eicosatetraenoyl-CoA => Coenzyme A + TG(14:1(9Z)/20:2(11Z,14Z)/20:4(8Z,11Z,14Z,17Z)); catalysed by Diacylglycerol O-acyltransferase 1 (DGAT1)

## Linked pathways
Glycolysis via Dihydroxyacetone phosphate

## Proteins
Glycerol-3-phosphate dehydrogenase [NAD(+)], cytoplasmic (GPD1, Q5EA88); Dihydroxyacetone phosphate acyltransferase (GNPAT, A4IF87); Lipin 1 (LPIN1, E1BPE8); Diacylglycerol O-acyltransferase 1 (DGAT1, Q8MK44); 1-acyl-sn-glycerol-3-phosphate acyltransferase alpha (AGPAT1, Q95JH2)

## Metabolites
Coenzyme A; DG(14:1(9Z)/20:2(11Z,14Z)/0:0); Dihydroxyacetone phosphate; Eicosadienoyl-CoA; Eicosatetraenoyl-CoA; Glycerol 3-phosphate; Hydrogen Ion; LPA(14:1(9Z)/0:0); Myristoleoyl-CoA; NAD; NADH; PA(14:1(9Z)/20:2(11Z,14Z)); Phosphate; TG(14:1(9Z)/20:2(11Z,14Z)/20:4(8Z,11Z,14Z,17Z)); Water

## References
PMID 8944226